Lactobacillus kunkeei DSM 12361 = ATCC 700308 (Tjmoutinho/Lactobacillus): Cysteine and methionine metabolism
Organism: Apilactobacillus kunkeei DSM 12361 = ATCC 700308
6 reactions and 6 genes.
The model file names no subsystems; reactions are grouped by the subsystem or pathway that their identifiers have in BiGG, VMH, KEGG or MetaCyc, so a group may be only a fragment of its pathway.

- H2O + 5-Methylthioadenosine <=> Adenine + 5-Methylthio-D-ribose in the cytosol. Methylthioadenosine methylthioribohydrolase (EC 3.2.2.16, 3.2.2.9), encoded by 1423768_._4_._peg_._440 and 1423768_._4_._peg_._440.
- H2O + S-Adenosyl-homocysteine <=> Adenine + S-Ribosylhomocysteine in the cytosol. S-Adenosyl-L-homocysteine homocysteinylribohydrolase (EC 3.2.2.9), encoded by 1423768_._4_._peg_._440 and 1423768_._4_._peg_._440.
- Acetyl-CoA + L-Homoserine => CoA + O-Acetyl-L-homoserine in the cytosol. Acetyl-CoA:L-homoserine O-acetyltransferase (EC 2.3.1.31), encoded by 1423768_._4_._peg_._1186.
- NAD + 3-Mercaptolactate <=> NADH + H+ + Mercaptopyruvate in the cytosol. 3-Mercaptolactate:NAD+ oxidoreductase (EC 1.1.1.27), encoded by 1423768_._4_._peg_._1292 or 1423768_._4_._peg_._732.
- S-Adenosyl-L-methionine + Homocysteine => S-Adenosyl-homocysteine + L-Methionine + H+ in the cytosol. S-Adenosyl-L-methionine:L-homocysteine S-methyltransferase (EC 2.1.1.10), encoded by 1423768_._4_._peg_._886.
- H2O + ATP + L-Methionine => Phosphate + PPi + S-Adenosyl-L-methionine + H+ in the cytosol. ATP:L-methionine S-adenosyltransferase (EC 2.5.1.6), encoded by 1423768_._4_._peg_._750.

Genes: 1423768_._4_._peg_._440, 1423768_._4_._peg_._886, 1423768_._4_._peg_._750, 1423768_._4_._peg_._1186, 1423768_._4_._peg_._1292, 1423768_._4_._peg_._732